Tyrosine metabolism in Enterococcus faecalis B 4 111
Subsystem of AGORA2 Enterococcus faecalis B 4 111, a genome-scale metabolic model of Enterococcus faecalis B 4 111, version 2.01. It holds 5 reactions and 6 genes.

- L-dopa + H+ => CO2 + Dopamine in the cytosol. 3-Hydroxy-L-Tyrosine Carboxy-Lyase (EC 4.1.1.28), encoded by 1169302.3.817.peg.
- NAD+ + Prephenate => 3-(4-hydroxyphenyl)pyruvate + CO2 + NADH in the cytosol. prephenate dehydrogenase (EC 1.3.1.12), encoded by 1169302.3.1731_15.peg.
- 2-Oxoglutarate + L-tyrosine <=> 3-(4-hydroxyphenyl)pyruvate + L-glutamate in the cytosol. Tyrosine Transaminase (EC 2.6.1.1, 2.6.1.5, 2.6.1.57, 2.6.1.9), encoded by 1169302.3.1081_21.peg or 1169302.3.2271_21.peg or 1169302.3.577_21.peg.
- NADP+ + Prephenate => 3-(4-hydroxyphenyl)pyruvate + CO2 + NADPH in the cytosol. PrephenateNADP+ oxidoreductase(decarboxylating) (EC 1.3.1.13), encoded by WOA_RS12165.
- H+ + L-tyrosine => CO2 + Tyramine in the cytosol. L-Tyrosine Carboxy-Lyase (EC 4.1.1.25, 4.1.1.28), encoded by 1169302.3.817.peg.

Genes: 1169302.3.817.peg, 1169302.3.1731_15.peg, WOA_RS12165, 1169302.3.1081_21.peg, 1169302.3.2271_21.peg, 1169302.3.577_21.peg